Path2Models BMID000000140571: Streptomycin biosynthesis
Organism: Runella slithyformis (strain ATCC 29530 / DSM 19594 / LMG 11500 / NCIMB 11436 / LSU 4)
8 reactions and 31 genes.
The model assigns no subsystems; reactions are grouped by the KEGG pathway of their KEGG reaction, so a group may be only a fragment of its pathway. Arrows are two-way because the pipeline did not curate directions.

1. ATP:D-glucose 6-phosphotransferase (MNXR2720_i), EC 2.7.1.1, 2.7.1.2
   H(+) + beta-D-glucose 6-phosphate(2-) + ADP <=> ATP + D-glucopyranose  (intracellular)
   Genes: Runsl_2229 or Runsl_2796 or Runsl_4741 or Runsl_4747 or Runsl_4791
   KEGG R00299

2. 1D-myo-inositol-3-phosphate lyase (isomerizing) (MNXR60386_i), EC 5.5.1.4
   beta-D-glucose 6-phosphate(2-) <=> 1D-myo-inositol 3-phosphate(2-)  (intracellular)
   Genes: Runsl_5720 or MetaCyc_GHKZ_5770_MONOMER
   KEGG R07324

3. 1D-myo-Inositol 3-phosphate phosphohydrolase (MNXR3546_i), EC 3.1.3.25
   H2O + 1D-myo-inositol 3-phosphate(2-) <=> myo-inositol + phosphate  (intracellular)
   Genes: Runsl_4700 or Runsl_5536 or MetaCyc_GHKZ_4742_MONOMER or MetaCyc_GHKZ_5586_MONOMER
   KEGG R01187

4. dTDP-6-deoxy-L-talose:NADP+ 4-oxidoreductase (MNXR19172_i), EC 1.1.1.133, 1.1.1.134
   H(+) + dTDP-4-dehydro-6-deoxy-L-mannose(2-) + NADPH <=> NADP(+) + dTDP-6-deoxy-beta-L-mannose  (intracellular)
   Genes: Runsl_4001 or Runsl_4683 or Runsl_5737 or MetaCyc_GHKZ_4037_MONOMER or MetaCyc_GHKZ_4725_MONOMER or MetaCyc_GHKZ_5994_MONOMER
   KEGG R02776, R02777

5. dTDP-4-dehydro-6-deoxy-D-glucose 3,5-epimerase (MNXR20325_i), EC 5.1.3.13
   dTDP-4-dehydro-6-deoxy-L-mannose(2-) <=> dTDP-4-dehydro-6-deoxy-alpha-D-glucose  (intracellular)
   Genes: Runsl_3781 or Runsl_4686 or MetaCyc_GHKZ_3810_MONOMER or MetaCyc_GHKZ_4728_MONOMER
   KEGG R06514

6. dTDPglucose 4,6-hydro-lyase (MNXR5009_i), EC 4.2.1.46
   H2O + dTDP-4-dehydro-6-deoxy-alpha-D-glucose <=> dTDP-alpha-D-glucose  (intracellular)
   Genes: Runsl_2370 or Runsl_3190 or Runsl_4685 or MetaCyc_GHKZ_2392_MONOMER or MetaCyc_GHKZ_4727_MONOMER
   KEGG R06513

7. dTTP:alpha-D-glucose-1-phosphate thymidylyltransferase (MNXR31449_i), EC 2.7.7.24, 2.7.7.33
   H(+) + diphosphate(3-) + dTDP-alpha-D-glucose <=> H(+) + dTTP(3-) + alpha-D-glucose 1-phosphate(2-)  (intracellular)
   Genes: Runsl_1885 or Runsl_4684 or MetaCyc_GHKZ_1907_MONOMER or MetaCyc_GHKZ_4726_MONOMER
   KEGG R02328

8. alpha-D-Glucose 1-phosphate 1,6-phosphomutase (MNXR53829_i), EC 5.4.2.2, 5.4.2.5
   beta-D-glucose 6-phosphate(2-) <=> alpha-D-glucose 1-phosphate(2-)  (intracellular)
   Genes: Runsl_0542
   KEGG R08639

Genes: Runsl_2229, Runsl_2796, Runsl_4741, Runsl_4747, Runsl_4791, Runsl_4700, Runsl_5536, MetaCyc_GHKZ_4742_MONOMER, MetaCyc_GHKZ_5586_MONOMER, Runsl_5720, MetaCyc_GHKZ_5770_MONOMER, Runsl_4001, Runsl_4683, Runsl_5737, MetaCyc_GHKZ_4037_MONOMER, MetaCyc_GHKZ_4725_MONOMER, MetaCyc_GHKZ_5994_MONOMER, Runsl_3781, Runsl_4686, MetaCyc_GHKZ_3810_MONOMER, MetaCyc_GHKZ_4728_MONOMER, Runsl_2370, Runsl_3190, Runsl_4685, MetaCyc_GHKZ_2392_MONOMER, MetaCyc_GHKZ_4727_MONOMER, Runsl_1885, Runsl_4684, MetaCyc_GHKZ_1907_MONOMER, MetaCyc_GHKZ_4726_MONOMER, Runsl_0542